# Metabolic pathways - Eleftheria terrae (part 5 of 9)
KEGG pathway etb01100
Organism: Eleftheria terrae (Prokaryotes > Bacteria > Betaproteobacteria > Eleftheria)
Projected from a reference pathway through KEGG orthologs, so not all of it need apply to this organism.

Ubiquinone biosynthesis, prokaryotes, chorismate (+ polyprenyl-PP) => ubiquinol (module M00117, partly present)
7. 2-Methoxy-6-all-trans-polyprenyl-1,4-benzoquinol <=> 5-Methoxy-2-methyl-3-(all-trans-polyprenyl)benzene-1,4-diol. Reaction R09737 (N7L95_07235, ubiE), as in step 7 of module M00989.
8. 5-Methoxy-2-methyl-3-(all-trans-polyprenyl)benzene-1,4-diol <=> 3-Demethylubiquinol. 5-Methoxy-2-methyl-3-(all-trans-polyprenyl)benzene-1,4-diol + Reduced acceptor + Oxygen <=> 3-Demethylubiquinol + Acceptor + H2O (R12067, EC 1.14.99.60). Catalysed by 3-demethoxyubiquinol 3-hydroxylase: coq7 (N7L95_11225).
9. 3-Demethylubiquinol <=> Ubiquinol. Reaction R12657 (ubiG), as in step 9 of module M00989.

C5 isoprenoid biosynthesis, non-mevalonate pathway (module M00096, partly present)
1. D-Glyceraldehyde 3-phosphate + Pyruvate <=> 1-Deoxy-D-xylulose 5-phosphate. Pyruvate + D-Glyceraldehyde 3-phosphate <=> 1-Deoxy-D-xylulose 5-phosphate + CO2 (R05636, EC 2.2.1.7). Catalysed by 1-deoxy-D-xylulose-5-phosphate synthase: dxs (N7L95_21780).
2. 1-Deoxy-D-xylulose 5-phosphate <=> 2-C-Methyl-D-erythritol 4-phosphate. 2-C-Methyl-D-erythritol 4-phosphate + NADP+ <=> 1-Deoxy-D-xylulose 5-phosphate + NADPH + H+ (R05688, EC 1.1.1.267). Catalysed by 1-deoxy-D-xylulose-5-phosphate reductoisomerase: ispC (N7L95_04495).
3. 2-C-Methyl-D-erythritol 4-phosphate <=> 4-(Cytidine 5'-diphospho)-2-C-methyl-D-erythritol. 2-C-Methyl-D-erythritol 4-phosphate + CTP <=> 4-(Cytidine 5'-diphospho)-2-C-methyl-D-erythritol + Diphosphate (R05633, EC 2.7.7.60). Catalysed by 2-C-methyl-D-erythritol 4-phosphate cytidylyltransferase: ispD (N7L95_01725).
4. 4-(Cytidine 5'-diphospho)-2-C-methyl-D-erythritol <=> 2-Phospho-4-(cytidine 5'-diphospho)-2-C-methyl-D-erythritol. 4-(Cytidine 5'-diphospho)-2-C-methyl-D-erythritol + ATP <=> 2-Phospho-4-(cytidine 5'-diphospho)-2-C-methyl-D-erythritol + ADP (R05634, EC 2.7.1.148). Catalysed by 4-diphosphocytidyl-2-C-methyl-D-erythritol kinase: ispE (N7L95_19710).
5. 2-Phospho-4-(cytidine 5'-diphospho)-2-C-methyl-D-erythritol <=> 2-C-Methyl-D-erythritol 2,4-cyclodiphosphate. 2-Phospho-4-(cytidine 5'-diphospho)-2-C-methyl-D-erythritol <=> 2-C-Methyl-D-erythritol 2,4-cyclodiphosphate + CMP (R05637, EC 4.6.1.12). Catalysed by 2-C-methyl-D-erythritol 2,4-cyclodiphosphate synthase: ispF (N7L95_01730).
6. 2-C-Methyl-D-erythritol 2,4-cyclodiphosphate <=> 1-Hydroxy-2-methyl-2-butenyl 4-diphosphate. 2-C-Methyl-D-erythritol 2,4-cyclodiphosphate + 2 Reduced ferredoxin <=> 1-Hydroxy-2-methyl-2-butenyl 4-diphosphate + H2O + 2 Oxidized ferredoxin (R08689, EC 1.17.7.1). Catalysed by (E)-4-hydroxy-3-methylbut-2-enyl-diphosphate synthase: ispG (N7L95_04625). Alternatively: 1-Hydroxy-2-methyl-2-butenyl 4-diphosphate + H2O + Oxidized flavodoxin <=> 2-C-Methyl-D-erythritol 2,4-cyclodiphosphate + Reduced flavodoxin (R10859, EC 1.17.7.3). Catalysed by (E)-4-hydroxy-3-methylbut-2-enyl-diphosphate synthase: ispG.
7. 1-Hydroxy-2-methyl-2-butenyl 4-diphosphate <=> Isopentenyl diphosphate. 1-Hydroxy-2-methyl-2-butenyl 4-diphosphate + 2 Reduced ferredoxin + 2 H+ <=> Isopentenyl diphosphate + 2 Oxidized ferredoxin + H2O (R05884, EC 1.17.7.4). Catalysed by 4-hydroxy-3-methylbut-2-en-1-yl diphosphate reductase: ispH (N7L95_21200).
8. Isopentenyl diphosphate <=> Dimethylallyl diphosphate. Reaction R01123. No gene is listed for this step.

Cobalamin biosynthesis, aerobic, uroporphyrinogen III => precorrin 2 => cobyrinate a,c-diamide (module M00925, partly present)
1. Uroporphyrinogen III <=> Precorrin 2. Reaction R03194 (cobA, N7L95_09255), as in step 1 of module M00924.
2. Precorrin 2 <=> Precorrin 3A. S-Adenosyl-L-methionine + Precorrin 2 <=> S-Adenosyl-L-homocysteine + Precorrin 3A + H+ (R03948, EC 2.1.1.130). Catalysed by precorrin-2/cobalt-factor-2 C20-methyltransferase: cobI.
3. Precorrin 3A <=> Precorrin 3B. Reaction R05217. No gene is listed for this step.
4. Precorrin 3B <=> Precorrin 4. S-Adenosyl-L-methionine + Precorrin 3B <=> S-Adenosyl-L-homocysteine + Precorrin 4 (R05180, EC 2.1.1.131). Catalysed by precorrin-3B C17-methyltransferase / cobalt-factor III methyltransferase: cobJ.
5. Precorrin 4 <=> Precorrin 5. S-Adenosyl-L-methionine + Precorrin 4 <=> S-Adenosyl-L-homocysteine + Precorrin 5 (R05181, EC 2.1.1.133). Catalysed by precorrin-4/cobalt-precorrin-4 C11-methyltransferase: cobM.
6. Precorrin 5 <=> Precorrin 6X. Reaction R05219. No gene is listed for this step.
7. Precorrin 6X <=> Precorrin 6Y. Reaction R05150. No gene is listed for this step.
8. Precorrin 6Y <=> Precorrin 8X. 2 S-Adenosyl-L-methionine + Precorrin 6Y <=> 2 S-Adenosyl-L-homocysteine + Precorrin 8X + CO2 (R05149, EC 2.1.1.132). Catalysed by precorrin-6B C5,15-methyltransferase / cobalt-precorrin-6B C5,C15-methyltransferase: cbiE.
9. Precorrin 8X <=> Hydrogenobyrinate (R05177, EC 5.4.99.61). Catalysed by precorrin-8X/cobalt-precorrin-8 methylmutase: N7L95_04020.
10. Hydrogenobyrinate <=> Hydrogenobyrinate a,c diamide. Hydrogenobyrinate + 2 L-Glutamine + 2 ATP + 2 H2O <=> Hydrogenobyrinate a,c diamide + 2 Orthophosphate + 2 L-Glutamate + 2 ADP (R05224, EC 6.3.5.9). Catalysed by cobyrinic acid a,c-diamide synthase: N7L95_01635.
11. Hydrogenobyrinate a,c diamide <=> Cob(II)yrinate a,c diamide. Hydrogenobyrinate a,c diamide + Cobalt ion + ATP + H2O <=> Cob(II)yrinate a,c diamide + Orthophosphate + ADP + H+ (R05227, EC 6.6.1.2). Catalysed by cobaltochelatase CobN: cobN (N7L95_11535), cobN (N7L95_26335).

NAD biosynthesis, tryptophan => quinolinate => NAD (module M00912, partly present)
1. L-Tryptophan <=> L-Formylkynurenine. L-Tryptophan + Oxygen <=> L-Formylkynurenine (R00678, EC 1.13.11.11). Catalysed by tryptophan 2,3-dioxygenase: kynA (N7L95_07380).
2. L-Formylkynurenine <=> L-Kynurenine. L-Formylkynurenine + H2O <=> Formate + L-Kynurenine (R01959, EC 3.5.1.9). Catalysed by arylformamidase: N7L95_28210; arylformamidase: kynB (N7L95_07370).
3. L-Kynurenine <=> 3-Hydroxy-L-kynurenine. L-Kynurenine + Oxygen + NADPH + H+ <=> 3-Hydroxy-L-kynurenine + NADP+ + H2O (R01960, EC 1.14.13.9). Catalysed by kynurenine 3-monooxygenase: N7L95_28785.
4. 3-Hydroxy-L-kynurenine <=> 3-Hydroxyanthranilate. 3-Hydroxy-L-kynurenine + H2O <=> 3-Hydroxyanthranilate + L-Alanine (R02668, EC 3.7.1.3). Catalysed by kynureninase: kynU (N7L95_07375).
5. 3-Hydroxyanthranilate <=> 2-Amino-3-carboxymuconate semialdehyde. Reaction R02665. No gene is listed for this step.
6. 2-Amino-3-carboxymuconate semialdehyde <=> Quinolinate. Quinolinate + H2O <=> 2-Amino-3-carboxymuconate semialdehyde (R04293). Non-enzymatic.
7. Quinolinate <=> Nicotinate D-ribonucleotide. Reaction R03348 (nadC), as in step 3 of module M00115.
8. Nicotinate D-ribonucleotide <=> Deamino-NAD+. Reaction R03005 (nadD, N7L95_22265), as in step 4 of module M00115.
9. Deamino-NAD+ <=> NAD+. Reaction R00189 (nadE), as in step 5 of module M00115. Alternatively: Reaction R00257 (N7L95_22270), as in step 5 of module M00115.

Formaldehyde assimilation, serine pathway (module M00346, partly present)
1. Glycine <=> L-Serine. 5,10-Methylenetetrahydrofolate + Glycine + H2O <=> Tetrahydrofolate + L-Serine (R00945, EC 2.1.2.1). Catalysed by glycine hydroxymethyltransferase: N7L95_21925.
2. L-Serine <=> Hydroxypyruvate. Reaction R00588. No gene is listed for this step.
3. Hydroxypyruvate <=> D-Glycerate. D-Glycerate + NAD+ <=> Hydroxypyruvate + NADH + H+ (R01388, EC 1.1.1.81). Catalysed by glyoxylate/hydroxypyruvate/2-ketogluconate reductase: N7L95_05420.
4. D-Glycerate <=> 2-Phospho-D-glycerate. D-Glycerate + ATP <=> 2-Phospho-D-glycerate + ADP (R08572, EC 2.7.1.165). Catalysed by glycerate 2-kinase: N7L95_11915, N7L95_21070.
5. 2-Phospho-D-glycerate <=> Phosphoenolpyruvate. Reaction R00658 (eno), as in step 2 of module M00003.
6. Phosphoenolpyruvate <=> Oxaloacetate. Reaction R00345 (ppc), as in step 3 of module M00173.
7. Oxaloacetate <=> (S)-Malate. Reaction R00342 (N7L95_22585), as in step 10 of module M00009.
8. (S)-Malate <=> L-Malyl-CoA. Reaction R01256. No gene is listed for this step.
9. L-Malyl-CoA <=> Glyoxylate. Reaction R00473. No gene is listed for this step.
10. Glyoxylate <=> Glycine. Reaction R00588. No gene is listed for this step.

De novo pyrimidine biosynthesis, glutamine (+ PRPP) => UMP (module M00051, partly present)
1. L-Glutamine <=> Carbamoyl phosphate. 2 ATP + L-Glutamine + HCO3- + H2O <=> 2 ADP + Orthophosphate + L-Glutamate + Carbamoyl phosphate (R00575, EC 6.3.5.5). Catalysed by carbamoyl-phosphate synthase large subunit: carB (N7L95_05015); carbamoyl-phosphate synthase small subunit: carA (N7L95_05020).
2. Carbamoyl phosphate <=> N-Carbamoyl-L-aspartate. Carbamoyl phosphate + L-Aspartate <=> Orthophosphate + N-Carbamoyl-L-aspartate (R01397, EC 2.1.3.2). Catalysed by aspartate carbamoyltransferase catalytic subunit: N7L95_19965.
3. N-Carbamoyl-L-aspartate <=> (S)-Dihydroorotate. (S)-Dihydroorotate + H2O <=> N-Carbamoyl-L-aspartate (R01993, EC 3.5.2.3). Catalysed by dihydroorotase: N7L95_19970, pyrC (N7L95_20135).
4. (S)-Dihydroorotate <=> Orotate. (S)-Dihydroorotate + Quinone <=> Orotate + Hydroquinone (R01868, EC 1.3.5.2). Catalysed by dihydroorotate dehydrogenase: N7L95_05725.
5. Orotate + 5-Phospho-alpha-D-ribose 1-diphosphate <=> Orotidine 5'-phosphate. Orotidine 5'-phosphate + Diphosphate <=> Orotate + 5-Phospho-alpha-D-ribose 1-diphosphate (R01870, EC 2.4.2.10). Catalysed by orotate phosphoribosyltransferase: pyrE (N7L95_14885).
6. Orotidine 5'-phosphate <=> UMP. Orotidine 5'-phosphate <=> UMP + CO2 (R00965, EC 4.1.1.23). Catalysed by orotidine-5'-phosphate decarboxylase: pyrF (N7L95_14470).

Leucine degradation, leucine => acetoacetate + acetyl-CoA (module M00036, partly present)
1. L-Leucine <=> 4-Methyl-2-oxopentanoate. L-Leucine + 2-Oxoglutarate <=> 4-Methyl-2-oxopentanoate + L-Glutamate (R01090, EC 2.6.1.42). Catalysed by branched-chain amino acid aminotransferase: N7L95_16370, N7L95_16505.
2. 4-Methyl-2-oxopentanoate + Enzyme N6-(lipoyl)lysine => [Dihydrolipoyllysine-residue (2-methylpropanoyl)transferase] S-(3-methylbutanoyl)dihydrolipoyllysine. Reaction R07601 then R07602. No gene is listed for this step.
3. [Dihydrolipoyllysine-residue (2-methylpropanoyl)transferase] S-(3-methylbutanoyl)dihydrolipoyllysine <=> 3-Methylbutanoyl-CoA + Enzyme N6-(dihydrolipoyl)lysine. Reaction R04097. No gene is listed for this step.
4. Enzyme N6-(dihydrolipoyl)lysine <=> Enzyme N6-(lipoyl)lysine. Reaction R07618 (lpdA), as in step 6 of module M00009.
5. From the product of step 3: 3-Methylbutanoyl-CoA <=> 3-Methylcrotonyl-CoA. 3-Methylbutanoyl-CoA + FAD <=> 3-Methylcrotonyl-CoA + FADH2 (R04095, EC 1.3.8.4, 1.3.8.7). Catalysed by acyl-CoA dehydrogenase: N7L95_00595, N7L95_27920; isovaleryl-CoA dehydrogenase: N7L95_10860.
6. 3-Methylcrotonyl-CoA <=> 3-Methylglutaconyl-CoA. ATP + 3-Methylcrotonyl-CoA + HCO3- <=> ADP + Orthophosphate + 3-Methylglutaconyl-CoA (R04138, EC 6.4.1.4). Catalysed by 3-methylcrotonyl-CoA carboxylase alpha subunit: N7L95_10810; 3-methylcrotonyl-CoA carboxylase beta subunit: N7L95_10820.
7. 3-Methylglutaconyl-CoA <=> (S)-3-Hydroxy-3-methylglutaryl-CoA. (S)-3-Hydroxy-3-methylglutaryl-CoA <=> 3-Methylglutaconyl-CoA + H2O (R02085, EC 4.2.1.18). Catalysed by methylglutaconyl-CoA hydratase: N7L95_10815.
8. (S)-3-Hydroxy-3-methylglutaryl-CoA <=> Acetoacetate. (S)-3-Hydroxy-3-methylglutaryl-CoA <=> Acetyl-CoA + Acetoacetate (R01360, EC 4.1.3.4). Catalysed by hydroxymethylglutaryl-CoA lyase: N7L95_10805.

Thiamine biosynthesis, prokaryotes, AIR (+ DXP/glycine) => TMP/TPP (module M00895, partly present)
1. Sulfur-carrier protein <=> Adenylyl-[sulfur-carrier protein]. Reaction R07459. No gene is listed for this step.
2. Adenylyl-[sulfur-carrier protein] <=> Thiocarboxy-[sulfur-carrier protein]. Reaction R07461. No gene is listed for this step.
3. New starting compound: Glycine <=> Iminoglycine. Glycine + Oxygen <=> Iminoglycine + Hydrogen peroxide (R07463, EC 1.4.3.19). Catalysed by glycine oxidase: N7L95_03635.
4. 1-Deoxy-D-xylulose 5-phosphate + Iminoglycine + Thiocarboxy-[sulfur-carrier protein] <=> 2-[(2R,5Z)-2-Carboxy-4-methylthiazol-5(2H)-ylidene]ethyl phosphate. 1-Deoxy-D-xylulose 5-phosphate + Iminoglycine + Thiocarboxy-[sulfur-carrier protein] <=> 2-[(2R,5Z)-2-Carboxy-4-methylthiazol-5(2H)-ylidene]ethyl phosphate + Sulfur-carrier protein + 2 H2O (R10247, EC 2.8.1.10). Catalysed by thiazole synthase: N7L95_03625.
5. 2-[(2R,5Z)-2-Carboxy-4-methylthiazol-5(2H)-ylidene]ethyl phosphate <=> 2-(2-Carboxy-4-methylthiazol-5-yl)ethyl phosphate. Reaction R09977. No gene is listed for this step.
6. New starting compound: Aminoimidazole ribotide <=> 4-Amino-2-methyl-5-(phosphooxymethyl)pyrimidine. Aminoimidazole ribotide + S-Adenosyl-L-methionine <=> 4-Amino-2-methyl-5-(phosphooxymethyl)pyrimidine + 5'-Deoxyadenosine + L-Methionine + Formate + CO (R03472, EC 4.1.99.17). Catalysed by phosphomethylpyrimidine synthase: thiC (N7L95_03640).
7. 4-Amino-2-methyl-5-(phosphooxymethyl)pyrimidine <=> 4-Amino-5-hydroxymethyl-2-methylpyrimidine diphosphate. ATP + 4-Amino-2-methyl-5-(phosphooxymethyl)pyrimidine <=> ADP + 4-Amino-5-hydroxymethyl-2-methylpyrimidine diphosphate (R04509, EC 2.7.4.7). Catalysed by hydroxymethylpyrimidine/phosphomethylpyrimidine kinase: N7L95_19905; hydroxymethylpyrimidine kinase / phosphomethylpyrimidine kinase / thiamine-phosphate diphosphorylase: thiD (N7L95_03620).
8. 4-Amino-5-hydroxymethyl-2-methylpyrimidine diphosphate + 2-(2-Carboxy-4-methylthiazol-5-yl)ethyl phosphate <=> Thiamin monophosphate. 4-Amino-5-hydroxymethyl-2-methylpyrimidine diphosphate + 2-(2-Carboxy-4-methylthiazol-5-yl)ethyl phosphate <=> Thiamin monophosphate + Diphosphate + CO2 (R10712, EC 2.5.1.3). Catalysed by hydroxymethylpyrimidine kinase / phosphomethylpyrimidine kinase / thiamine-phosphate diphosphorylase: thiD.
9. Thiamin monophosphate <=> Thiamin diphosphate. ATP + Thiamin monophosphate <=> ADP + Thiamin diphosphate (R00617, EC 2.7.4.16). Catalysed by thiamine-monophosphate kinase: thiL (N7L95_14255).

Pyridoxal phosphate biosynthesis, erythrose-4P => pyridoxal-P (module M00124, partly present)
1. D-Erythrose 4-phosphate <=> 4-Phospho-D-erythronate. Reaction R01825. No gene is listed for this step.
2. 4-Phospho-D-erythronate <=> 2-Oxo-3-hydroxy-4-phosphobutanoate. Reaction R04210. No gene is listed for this step.
3. 2-Oxo-3-hydroxy-4-phosphobutanoate <=> O-Phospho-4-hydroxy-L-threonine. O-Phospho-4-hydroxy-L-threonine + 2-Oxoglutarate <=> 2-Oxo-3-hydroxy-4-phosphobutanoate + L-Glutamate (R05085, EC 2.6.1.52). Catalysed by phosphoserine aminotransferase: serC.
4. O-Phospho-4-hydroxy-L-threonine <=> 2-Amino-3-oxo-4-phosphonooxybutyrate. O-Phospho-4-hydroxy-L-threonine + NAD+ <=> 2-Amino-3-oxo-4-phosphonooxybutyrate + NADH + H+ (R05681, EC 1.1.1.262). Catalysed by 4-hydroxythreonine-4-phosphate dehydrogenase: pdxA (N7L95_10460).
5. 2-Amino-3-oxo-4-phosphonooxybutyrate <=> 3-Amino-2-oxopropyl phosphate. 2-Amino-3-oxo-4-phosphonooxybutyrate <=> 3-Amino-2-oxopropyl phosphate + CO2 (R07406, EC 1.1.1.262). Catalysed by 4-hydroxythreonine-4-phosphate dehydrogenase: pdxA.
6. 3-Amino-2-oxopropyl phosphate <=> Pyridoxine phosphate. 3-Amino-2-oxopropyl phosphate + 1-Deoxy-D-xylulose 5-phosphate <=> Pyridoxine phosphate + Orthophosphate + 2 H2O (R05838, EC 2.6.99.2). Catalysed by pyridoxine 5-phosphate synthase: N7L95_09455.
7. Pyridoxine phosphate <=> Pyridoxal phosphate. Pyridoxine phosphate + Oxygen <=> Hydrogen peroxide + Pyridoxal phosphate (R00278, EC 1.4.3.5). Catalysed by pyridoxamine 5'-phosphate oxidase: N7L95_09615, pdxH (N7L95_21970).

Denitrification, nitrate => nitrogen (module M00529, partly present)
1. Nitrate <=> Nitrite. Reaction R00798 (N7L95_10715, narH, N7L95_06155), as in step 1 of module M00531.
2. Nitrite <=> Nitric oxide. Nitric oxide + H2O + Ferricytochrome c <=> Nitrite + Ferrocytochrome c + H+ (R00783, EC 1.7.2.1). Catalysed by nitrite reductase (NO-forming) / hydroxylamine reductase: N7L95_28045. Alternatively: Nitric oxide + H2O + Oxidized azurin <=> Nitrite + Reduced azurin + H+ (R00785, EC 1.7.2.1). Catalysed by nitrite reductase (NO-forming) / hydroxylamine reductase: N7L95_28045.
3. Nitric oxide <=> Nitrous oxide. 2 Nitric oxide + 2 Ferrocytochrome c + 2 H+ <=> Nitrous oxide + 2 Ferricytochrome c + H2O (R00294, EC 1.7.2.5). Catalysed by nitric oxide reductase subunit C: N7L95_28125; nitric oxide reductase subunit B: N7L95_25280, N7L95_28130.
4. Nitrous oxide <=> Nitrogen. Nitrogen + 2 Ferricytochrome c + H2O <=> Nitrous oxide + 2 Ferrocytochrome c + 2 H+ (R02804, EC 1.7.2.4). Catalysed by nitrous-oxide reductase: nosZ (N7L95_25370).

Trehalose biosynthesis, D-glucose-1P => trehalose (module M00565, partly present)
1. D-Glucose 1-phosphate <=> ADP-glucose. Reaction R00948. No gene is listed for this step.
2. ADP-glucose <=> Amylose. ADP-glucose + Amylose <=> ADP + Amylose (R02421, EC 2.4.1.21). Catalysed by starch synthase: glgA (N7L95_02615).
3. Amylose <=> Starch (R02110, EC 2.4.1.18). Catalysed by 1,4-alpha-glucan branching enzyme: glgB (N7L95_00530).
4. Starch <=> Maltodextrin. Starch + n H2O <=> (n+1) Maltodextrin (R11261, EC 3.2.1.68). Catalysed by isoamylase: glgX (N7L95_00550), glgX (N7L95_00565), glgX (N7L95_02630).
5. Maltodextrin <=> 1-alpha-D-[(1->4)-alpha-D-Glucosyl](n-1)-alpha-D-glucopyranoside (R01824, EC 5.4.99.15). Catalysed by (1->4)-alpha-D-glucan 1-alpha-D-glucosylmutase: N7L95_02620.
6. 1-alpha-D-[(1->4)-alpha-D-Glucosyl](n-1)-alpha-D-glucopyranoside <=> alpha,alpha-Trehalose. 1-alpha-D-[(1->4)-alpha-D-Glucosyl](n-1)-alpha-D-glucopyranoside + H2O <=> alpha,alpha-Trehalose + Maltodextrin (R11256, EC 3.2.1.141). Catalysed by maltooligosyltrehalose trehalohydrolase: treZ (N7L95_02625).

ADP-LDmanHep biosynthesis, sedoheptulose-7P => ADP-LDmanHep (module M00064, partly present)
1. Sedoheptulose 7-phosphate <=> D-glycero-beta-D-manno-Heptose 7-phosphate (R05645, EC 5.3.1.28). Catalysed by D-sedoheptulose 7-phosphate isomerase: N7L95_16295.
2. D-glycero-beta-D-manno-Heptose 7-phosphate <=> D-glycero-beta-D-manno-Heptose 1,7-bisphosphate. ATP + D-glycero-beta-D-manno-Heptose 7-phosphate <=> ADP + D-glycero-beta-D-manno-Heptose 1,7-bisphosphate (R05646, EC 2.7.1.167). Catalysed by D-beta-D-heptose 7-phosphate kinase / D-beta-D-heptose 1-phosphate adenosyltransferase: hldE (N7L95_08010).
3. D-glycero-beta-D-manno-Heptose 1,7-bisphosphate <=> D-glycero-beta-D-manno-Heptose 1-phosphate. D-glycero-beta-D-manno-Heptose 1,7-bisphosphate + H2O <=> D-glycero-beta-D-manno-Heptose 1-phosphate + Orthophosphate (R05647, EC 3.1.3.82). Catalysed by D-glycero-D-manno-heptose 1,7-bisphosphate phosphatase: N7L95_07920, gmhB (N7L95_10895), gmhB (N7L95_10900).
4. D-glycero-beta-D-manno-Heptose 1-phosphate <=> ADP-D-glycero-beta-D-manno-heptose. ATP + D-glycero-beta-D-manno-Heptose 1-phosphate <=> Diphosphate + ADP-D-glycero-beta-D-manno-heptose (R05644, EC 2.7.7.70). Catalysed by D-beta-D-heptose 7-phosphate kinase / D-beta-D-heptose 1-phosphate adenosyltransferase: hldE.
5. ADP-D-glycero-beta-D-manno-heptose <=> ADP-L-glycero-beta-D-manno-heptose. Reaction R05176. No gene is listed for this step.

Galactonate degradation, De Ley-Doudoroff pathway, galactonate => glycerate-3P (module M00552, partly present)
1. D-Galactonate <=> 2-Dehydro-3-deoxy-D-galactonate. Reaction R03033. No gene is listed for this step.
2. 2-Dehydro-3-deoxy-D-galactonate <=> 2-Dehydro-3-deoxy-6-phospho-D-galactonate. ATP + 2-Dehydro-3-deoxy-D-galactonate <=> ADP + 2-Dehydro-3-deoxy-6-phospho-D-galactonate (R03387, EC 2.7.1.58). Catalysed by 2-dehydro-3-deoxygalactonokinase: N7L95_12675.
3. 2-Dehydro-3-deoxy-6-phospho-D-galactonate <=> D-Glyceraldehyde 3-phosphate. 2-Dehydro-3-deoxy-6-phospho-D-galactonate <=> Pyruvate + D-Glyceraldehyde 3-phosphate (R01064, EC 4.1.2.21). Catalysed by 2-dehydro-3-deoxyphosphogalactonate aldolase: N7L95_12670.
4. D-Glyceraldehyde 3-phosphate <=> 3-Phospho-D-glyceroyl phosphate. Reaction R01061 (gap), as in step 3 of module M00165.
5. 3-Phospho-D-glyceroyl phosphate <=> 3-Phospho-D-glycerate. Reaction R01512 (N7L95_19180), as in step 2 of module M00165.

Proline metabolism (module M00972, partly present)
1. L-Ornithine <=> L-Glutamate 5-semialdehyde. L-Ornithine + 2-Oxoglutarate <=> L-Glutamate 5-semialdehyde + L-Glutamate (R00667, EC 2.6.1.13). Catalysed by ornithine--oxo-acid transaminase: rocD (N7L95_19595).
2. L-Glutamate 5-semialdehyde <=> (S)-1-Pyrroline-5-carboxylate. L-Glutamate 5-semialdehyde <=> (S)-1-Pyrroline-5-carboxylate + H2O (R03314). Non-enzymatic.
3. (S)-1-Pyrroline-5-carboxylate <=> L-Proline. L-Proline + NAD+ <=> (S)-1-Pyrroline-5-carboxylate + NADH + H+ (R01248, EC 1.5.1.2). Catalysed by pyrroline-5-carboxylate reductase: proC. Alternatively: Reaction R01251 (proC), as in step 4 of module M00015.
4. L-Proline <=> (S)-1-Pyrroline-5-carboxylate. Reaction R01253 (N7L95_16255), as in step 1 of module M00970.

Polyamine biosynthesis, arginine => agmatine => putrescine => spermidine (module M00133, partly present)
1. L-Arginine <=> Agmatine. L-Arginine <=> Agmatine + CO2 (R00566, EC 4.1.1.19). Catalysed by arginine decarboxylase: N7L95_00710.
2. Agmatine <=> Putrescine. Reaction R01157. No gene is listed for this step.
3. New starting compound: S-Adenosyl-L-methionine <=> S-Adenosylmethioninamine. S-Adenosyl-L-methionine + H+ <=> S-Adenosylmethioninamine + CO2 (R00178, EC 4.1.1.50). Catalysed by S-adenosylmethionine decarboxylase: speD (N7L95_17985).
4. S-Adenosylmethioninamine + Putrescine <=> Spermidine. S-Adenosylmethioninamine + Putrescine <=> 5'-Methylthioadenosine + Spermidine (R01920, EC 2.5.1.16). Catalysed by spermidine synthase: N7L95_07520, N7L95_17975.

C1-unit interconversion, prokaryotes (module M00140, partly present)
1. Tetrahydrofolate <=> 5,10-Methylenetetrahydrofolate. Reaction R00945 (N7L95_21925), as in step 1 of module M00346.
2. 5,10-Methylenetetrahydrofolate <=> 5,10-Methenyltetrahydrofolate. 5,10-Methylenetetrahydrofolate + NADP+ <=> 5,10-Methenyltetrahydrofolate + NADPH (R01220, EC 1.5.1.5). Catalysed by methylenetetrahydrofolate dehydrogenase (NADP+) / methenyltetrahydrofolate cyclohydrolase: folD (N7L95_05705).
3. 5,10-Methenyltetrahydrofolate <=> 10-Formyltetrahydrofolate. 5,10-Methenyltetrahydrofolate + H2O <=> 10-Formyltetrahydrofolate + H+ (R01655, EC 3.5.4.9). Catalysed by methylenetetrahydrofolate dehydrogenase (NADP+) / methenyltetrahydrofolate cyclohydrolase: folD.
4. 10-Formyltetrahydrofolate <=> Tetrahydrofolate. Reaction R00943. No gene is listed for this step.

Isoleucine biosynthesis, pyruvate => 2-oxobutanoate (module M00535, partly present)
1. Pyruvate <=> (R)-2-Methylmalate. Reaction R07399. No gene is listed for this step.
2. (R)-2-Methylmalate <=> 2-Methylmaleate. (R)-2-Methylmalate <=> 2-Methylmaleate + H2O (R03896, EC 4.2.1.35). Catalysed by 3-isopropylmalate/(R)-2-methylmalate dehydratase large subunit: leuC; 3-isopropylmalate/(R)-2-methylmalate dehydratase small subunit: leuD.
3. 2-Methylmaleate <=> D-erythro-3-Methylmalate. 2-Methylmaleate + H2O <=> D-erythro-3-Methylmalate (R03898, EC 4.2.1.35). Catalysed by 3-isopropylmalate/(R)-2-methylmalate dehydratase large subunit: leuC; 3-isopropylmalate/(R)-2-methylmalate dehydratase small subunit: leuD.
4. D-erythro-3-Methylmalate <=> 2-Oxobutanoate. 2-Oxobutanoate + CO2 + NADH + H+ <=> D-erythro-3-Methylmalate + NAD+ (R00994, EC 1.1.1.85). Catalysed by 3-isopropylmalate dehydrogenase: leuB.

Thiamine salvage pathway, HMP/HET => TMP (module M00899, partly present)
1. 5-(2-Hydroxyethyl)-4-methylthiazole <=> 4-Methyl-5-(2-phosphooxyethyl)thiazole. Reaction R04448. No gene is listed for this step.
2. New starting compound: 4-Amino-5-hydroxymethyl-2-methylpyrimidine <=> 4-Amino-2-methyl-5-(phosphooxymethyl)pyrimidine. ATP + 4-Amino-5-hydroxymethyl-2-methylpyrimidine <=> ADP + 4-Amino-2-methyl-5-(phosphooxymethyl)pyrimidine (R03471, EC 2.7.1.49). Catalysed by hydroxymethylpyrimidine/phosphomethylpyrimidine kinase: N7L95_19905; hydroxymethylpyrimidine kinase / phosphomethylpyrimidine kinase / thiamine-phosphate diphosphorylase: thiD.
3. 4-Amino-2-methyl-5-(phosphooxymethyl)pyrimidine <=> 4-Amino-5-hydroxymethyl-2-methylpyrimidine diphosphate. Reaction R04509 (N7L95_19905, thiD), as in step 7 of module M00895.
4. 4-Amino-5-hydroxymethyl-2-methylpyrimidine diphosphate + 4-Methyl-5-(2-phosphooxyethyl)thiazole <=> Thiamin monophosphate. 4-Amino-5-hydroxymethyl-2-methylpyrimidine diphosphate + 4-Methyl-5-(2-phosphooxyethyl)thiazole <=> Diphosphate + Thiamin monophosphate (R03223, EC 2.5.1.3). Catalysed by hydroxymethylpyrimidine kinase / phosphomethylpyrimidine kinase / thiamine-phosphate diphosphorylase: thiD.

UDP-GalNAcA biosynthesis, UDP-GlcNAc => UDP-GalNAcA (module M01036, partly present)
1. UDP-N-acetyl-alpha-D-glucosamine <=> UDP-N-acetyl-2-amino-2-deoxy-D-glucuronate. Reaction R00421 (N7L95_14860), as in step 1 of module M01035.
2. UDP-N-acetyl-2-amino-2-deoxy-D-glucuronate <=> UDP-N-acetyl-D-galactosaminuronic acid (R08706, EC 5.1.3.45). Catalysed by UDP-N-acetylglucosamine/UDP-N-acetyl-alpha-D-glucosaminouronate 4-epimerase: N7L95_05760.
3. From the substrate of step 1: UDP-N-acetyl-alpha-D-glucosamine <=> UDP-N-acetyl-D-galactosamine (R00418, EC 5.1.3.7). Catalysed by UDP-N-acetylglucosamine/UDP-N-acetyl-alpha-D-glucosaminouronate 4-epimerase: N7L95_05760.
4. UDP-N-acetyl-D-galactosamine <=> UDP-N-acetyl-D-galactosaminuronic acid. Reaction R06894. No gene is listed for this step.

C10-C20 isoprenoid biosynthesis, bacteria (module M00364, partly present)
1. Dimethylallyl diphosphate + Isopentenyl diphosphate <=> Geranyl diphosphate. Dimethylallyl diphosphate + Isopentenyl diphosphate <=> Diphosphate + Geranyl diphosphate (R01658, EC 2.5.1.1). Catalysed by farnesyl diphosphate synthase: N7L95_21775.
2. Geranyl diphosphate + Isopentenyl diphosphate <=> trans,trans-Farnesyl diphosphate. Geranyl diphosphate + Isopentenyl diphosphate <=> Diphosphate + trans,trans-Farnesyl diphosphate (R02003, EC 2.5.1.10). Catalysed by farnesyl diphosphate synthase: N7L95_21775.
3. trans,trans-Farnesyl diphosphate + Isopentenyl diphosphate <=> Geranylgeranyl diphosphate. Reaction R02061. No gene is listed for this step.

Acylglycerol degradation (module M00098, partly present)
1. Triacylglycerol <=> 1,2-Diacyl-sn-glycerol. Triacylglycerol + H2O <=> 1,2-Diacyl-sn-glycerol + Fatty acid (R02250, EC 3.1.1.3). Catalysed by triacylglycerol lipase: N7L95_14975, N7L95_16025, N7L95_18095.
2. 1,2-Diacyl-sn-glycerol <=> 1-Acylglycerol. 1,2-Diacyl-sn-glycerol + H2O <=> 1-Acylglycerol + Fatty acid (R02687, EC 3.1.1.3). Catalysed by triacylglycerol lipase: N7L95_14975, N7L95_16025, N7L95_18095.
3. 1-Acylglycerol <=> Glycerol. Reaction R01351. No gene is listed for this step.

GDP-DDmanHep biosynthesis, sedoheptulose-7P => GDP-DDmanHep (module M01028, partly present)
1. Sedoheptulose 7-phosphate <=> D-glycero-alpha-D-manno-Heptose 7-phosphate (R09769, EC 5.3.1.28). Catalysed by D-sedoheptulose 7-phosphate isomerase: N7L95_16295.
2. D-glycero-alpha-D-manno-Heptose 7-phosphate <=> D-glycero-alpha-D-manno-Heptose 1,7-bisphosphate. Reaction R09770. No gene is listed for this step.
3. D-glycero-alpha-D-manno-Heptose 1,7-bisphosphate <=> D-glycero-alpha-D-manno-Heptose 1-phosphate. D-glycero-alpha-D-manno-Heptose 1,7-bisphosphate + H2O <=> D-glycero-alpha-D-manno-Heptose 1-phosphate + Orthophosphate (R09771, EC 3.1.3.83). Catalysed by D-glycero-D-manno-heptose 1,7-bisphosphate phosphatase: N7L95_07920, gmhB.
4. D-glycero-alpha-D-manno-Heptose 1-phosphate <=> GDP-D-glycero-alpha-D-manno-heptose. Reaction R09772. No gene is listed for this step.

UDP-Xyl/L-Ara biosynthesis, UDP-Glc => UDP-Xyl => UDP-L-Ala (module M00997, partly present)
1. UDP-glucose <=> UDP-glucuronate. UDP-glucose + H2O + 2 NAD+ <=> UDP-glucuronate + 2 NADH + 2 H+ (R00286, EC 1.1.1.22). Catalysed by UDPglucose 6-dehydrogenase: N7L95_20555.
2. UDP-glucuronate <=> UDP-D-xylose. UDP-glucuronate <=> UDP-D-xylose + CO2 (R01384, EC 4.1.1.35). Catalysed by UDP-glucuronate decarboxylase: N7L95_07840.
3. UDP-D-xylose <=> UDP-L-arabinose. Reaction R01473. No gene is listed for this step.

Dimethylsulfoniopropionate (DMSP) degradation, demethylation pathway, DMSP => methanethiol (module M00990, partly present)
1. S,S-Dimethyl-beta-propiothetin <=> 3-(Methylthio)propanoate. Reaction R10333. No gene is listed for this step.
2. 3-(Methylthio)propanoate <=> 3-(Methylthio)propanoyl-CoA. ATP + 3-(Methylthio)propanoate + CoA <=> AMP + Diphosphate + 3-(Methylthio)propanoyl-CoA (R10820, EC 6.2.1.44). Catalysed by 3-(methylthio)propionyl---CoA ligase: N7L95_02375.
3. 3-(Methylthio)propanoyl-CoA <=> 3-(Methylthio)acryloyl-CoA. 3-(Methylthio)propanoyl-CoA + Acceptor <=> 3-(Methylthio)acryloyl-CoA + Reduced acceptor (R11130, EC 1.3.99.41). Catalysed by 3-(methylsulfanyl)propanoyl-CoA dehydrogenase: N7L95_09865, N7L95_24065.
4. 3-(Methylthio)acryloyl-CoA <=> Methanethiol + Acetaldehyde. Reaction R10936. No gene is listed for this step.

Further reactions
3-Hydroxypropionyl-CoA <=> Propenoyl-CoA. 3-Hydroxypropionyl-CoA <=> Propenoyl-CoA + H2O (R03045, EC 4.2.1.17). Catalysed by enoyl-CoA hydratase: N7L95_09620; 3-hydroxyacyl-CoA dehydrogenase / enoyl-CoA hydratase / 3-hydroxybutyryl-CoA epimerase: N7L95_24730.
Propanoyl-CoA <=> (S)-Methylmalonyl-CoA. ATP + Propanoyl-CoA + HCO3- <=> ADP + Orthophosphate + (S)-Methylmalonyl-CoA (R01859, EC 6.4.1.3). Catalysed by acetyl-CoA/propionyl-CoA/long-chain acyl-CoA carboxylase, biotin carboxylase, biotin carboxyl carrier protein: N7L95_27015.
3-Methylfumaryl-CoA <=> (3S)-Citramalyl-CoA. 3-Methylfumaryl-CoA + H2O <=> (3S)-Citramalyl-CoA (R09282, EC 4.2.1.153). Catalysed by 3-methylfumaryl-CoA hydratase: N7L95_27915.
3-Oxo-OPC8-CoA <=> OPC6-CoA. OPC6-CoA + Acetyl-CoA <=> CoA + 3-Oxo-OPC8-CoA (R07891, EC 2.3.1.16). Catalysed by acetyl-CoA acyltransferase: N7L95_02410, N7L95_09850.
3-Oxo-OPC6-CoA <=> OPC4-CoA. OPC4-CoA + Acetyl-CoA <=> CoA + 3-Oxo-OPC6-CoA (R07895, EC 2.3.1.16). Catalysed by acetyl-CoA acyltransferase: N7L95_02410, N7L95_09850.
3-Oxo-OPC4-CoA <=> (+)-7-Isojasmonic acid CoA. (+)-7-Isojasmonic acid CoA + Acetyl-CoA <=> CoA + 3-Oxo-OPC4-CoA (R07899, EC 2.3.1.16). Catalysed by acetyl-CoA acyltransferase: N7L95_02410, N7L95_09850.
